AGORA2 Enterococcus faecalis B2535: Aminosugar metabolism
Organism: Enterococcus faecalis B2535
12 reactions and 16 genes.

- N-acetyl-D-glucosamine + ATP => N-acetyl-D-glucosamine 6-phosphate(2-) + ADP + H+ in the cytosol. N-Acetylglucosamine Kinase (EC 2.7.1.59), no gene assigned.
- N-acetyl-D-glucosamine 6-phosphate(2-) + H2O => Acetate + D-Glucosamine 6-phosphate in the cytosol. N-Acetylglucosamine-6-Phosphate Deacetylase (EC 3.5.1.25), encoded by S9Y_RS11225 or S9Y_RS17805.
- D-Glucosamine 6-phosphate + H2O => D-Fructose 6-phosphate + Ammonium in the cytosol. Glucosamine-6-Phosphate Deaminase (EC 3.5.99.6), encoded by S9Y_RS07015 or S9Y_RS07090.
- D-Fructose 6-phosphate + L-glutamine => D-Glucosamine 6-phosphate + L-glutamate in the cytosol. Glutamine-Fructose-6-Phosphate Transaminase (EC 2.6.1.16), encoded by 1157358.3.2054.peg.
- N-acetyl-D-mannosamine 6-phosphate(2-) <=> N-acetyl-D-glucosamine 6-phosphate(2-) in the cytosol. N-acetylmannosamine 6-phosphate epimerase (EC 5.1.3.9), encoded by S9Y_RS07405.
- N-Acetyl-D-glucosamine 1-phosphate + H+ + UTP => Diphosphate + UDP-N-acetyl-alpha-D-glucosamine(2-) in the cytosol. UDP-N-Acetylglucosamine Diphosphorylase (EC 2.7.7.23), encoded by 1157358.3.102_5_4.peg.
- UDP-N-acetyl-alpha-D-glucosamine(2-) <=> UDP-N-acetyl-D-mannosamine in the cytosol. UDP-N-acetylglucosamine 2-epimerase (EC 5.1.3.14), encoded by S9Y_RS20740.
- UDP-N-acetyl-D-mannosamine + Undecaprenyl diphospho N-acetyl-glucosamine <=> N-Acetyl-beta-D-mannosaminyl-1,4-N-acetyl-D- glucosaminyldiphosphoundecaprenol + H+ + UDP in the cytosol. beta-1,4-N-acetylmannosaminyltransferase (EC 2.4.1.187), encoded by S9Y_RS10535.
- H2O + UDP-N-acetyl-alpha-D-glucosamine(2-) <=> N-acetyl-D-mannosamine + H+ + UDP in the cytosol. UDP-N-acetyl-D-glucosamine 2-epimerase (Hydrolysis) (EC 3.2.1.183, 5.1.3.14, 5.1.3.7), encoded by S9Y_RS20740.
- UDP-N-acetyl-alpha-D-glucosamine(2-) <=> UDP-N-acetyl-D-galactosamine(2-) in the cytosol. UDP-N-Acetylglucosamine 4-Epimerase (EC 5.1.3.7), encoded by S9Y_RS15300 or S9Y_RS10030 or S9Y_RS07930 or S9Y_RS20075.
- Phosphoenolpyruvate + UDP-N-acetyl-alpha-D-glucosamine(2-) <=> phosphate + UDP-N-acetyl-3-O-(1-carboxyvinyl)-D-glucosamine in the cytosol. UDP-N-acetylglucosamine 1-carboxyvinyltransferase (EC 2.5.1.7), encoded by S9Y_RS10515 or S9Y_RS16960.
- UDP-D-galactose(2-) => UDP-D-galacto-1,4-furanose in the cytosol. UDPgalactopyranose mutase (EC 5.4.99.9), encoded by S9Y_RS16575.